Glycerophospholipid metabolism in Roseiflexus castenholzii (strain DSM 13941 / HLO8)
Subsystem of Path2Models BMID000000141370, a genome-scale metabolic model of Roseiflexus castenholzii (strain DSM 13941 / HLO8). It holds 13 reactions and 18 genes.
The model assigns no subsystems; reactions are grouped by the KEGG pathway of their KEGG reaction, so a group may be only a fragment of its pathway. Arrows are two-way because the pipeline did not curate directions.

- H(+) + 3-sn-phosphatidyl-L-serine ⇌ CO(2) + sn-glycero-3-phosphoethanolamine zwitterion in the intracellular. Phsophatidyl-L-serine carboxy-lyase (EC 4.1.1.65), encoded by Rcas_1663 or MetaCyc_GH89_1683_MONOMER.
- H2O + sn-glycero-3-phosphoethanolamine zwitterion ⇌ H(+) + ethanolamine + sn-glycerol 3-phosphate(2-) in the intracellular. sn-Glycero-3-phosphoethanolamine glycerophosphohydrolase (EC 3.1.4.2, 3.1.4.46), encoded by Rcas_1216.
- ethanolamine + 3-sn-phosphatidyl-L-serine ⇌ sn-glycero-3-phosphoethanolamine zwitterion + L-serine in the intracellular. L-1-phosphatidylethanolamine:L-serine phosphatidyltransferase (EC 2.7.8.29), encoded by Rcas_1663.
- H(+) + CMP + 3-sn-phosphatidyl-L-serine ⇌ a CDP-diacylglycerol + L-serine in the intracellular. CDP-diacylglycerol:L-serine 3-phosphatidyltransferase (EC 2.7.8.8), no gene assigned.
- H(+) + diphosphate(3-) + a CDP-diacylglycerol ⇌ H(+) + a 1,2-diacylglycerol-3-phosphate + CTP(3-) in the intracellular. CTP:phosphatidate cytidyltransferase (EC 2.7.7.41), encoded by Rcas_3930 or MetaCyc_GH89_4198_MONOMER.
- a 1,2-diacylglycerol-3-phosphate + CoA ⇌ 1-acyl-sn-glycerol 3-phosphate + acyl-CoA in the intracellular. acyl-CoA:1-acyl-sn-glycerol-3-phosphate 2-O-acyltransferase (EC 2.3.1.51), encoded by Rcas_2771.
- CoA + 1-acyl-sn-glycerol 3-phosphate ⇌ acyl-CoA + sn-glycerol 3-phosphate(2-) in the intracellular. acyl-CoA:sn-glycerol-3-phosphate 1-O-acyltransferase (EC 2.3.1.15), encoded by Rcas_1072.
- H(+) + sn-glycerol 3-phosphate(2-) + FAD ⇌ H(+) + FADH2 + glycerone phosphate in the intracellular. sn-Glycerol-3-phosphate:(acceptor) 2-oxidoreductase (EC 1.1.5.3, 1.1.99.5), encoded by Rcas_4111 or Rcas_4112 or Rcas_4113.
- H2O + L-alpha-glycerophosphocholine ⇌ H(+) + sn-glycerol 3-phosphate(2-) + choline in the intracellular. sn-Glycero-3-phosphocholine glycerophosphohydrolase (EC 3.1.4.2, 3.1.4.46), encoded by Rcas_1216.
- H(+) + CMP + 3-(3-sn-phosphatidyl)-sn-glycerol 1-phosphate ⇌ a CDP-diacylglycerol + sn-glycerol 3-phosphate(2-) in the intracellular. CDP-diacylglycerol:sn-glycerol-3-phosphate 3-phosphatidyltransferase (EC 2.7.8.5), encoded by Rcas_0344 or Rcas_0358 or Rcas_1944 or MetaCyc_GH89_1966_MONOMER.
- H(+) + a 1,2-diacylglycerol-3-phosphate + ADP ⇌ ATP + 1,2-diacyl-sn-glycerol in the intracellular. ATP:1,2-diacylglycerol 3-phosphotransferase (EC 2.7.1.107), encoded by Rcas_4282 or MetaCyc_GH89_2284_MONOMER or MetaCyc_GH89_2790_MONOMER or MetaCyc_GH89_4337_MONOMER.
- 1,2-diacyl-sn-glycerol + phosphate ⇌ a 1,2-diacylglycerol-3-phosphate + H2O in the intracellular. 1,2-diacyl-sn-glycerol 3-phosphate phosphohydrolase (EC 3.1.3.4, 3.1.3.81), encoded by Rcas_4282.
- H(+) + a 1,2-diacylglycerol-3-phosphate + CDP ⇌ 1,2-diacyl-sn-glycerol + CTP(3-) in the intracellular. CTP:1,2-diacyl-sn-glycerol 3-phosphotransferase (EC 2.7.1.174), encoded by Rcas_4282.

Genes: Rcas_2771, Rcas_1072, Rcas_4282, MetaCyc_GH89_2284_MONOMER, MetaCyc_GH89_2790_MONOMER, MetaCyc_GH89_4337_MONOMER, Rcas_1216, Rcas_4111, Rcas_4112, Rcas_4113, Rcas_3930, MetaCyc_GH89_4198_MONOMER, Rcas_1663, MetaCyc_GH89_1683_MONOMER, Rcas_0344, Rcas_0358, Rcas_1944, MetaCyc_GH89_1966_MONOMER